One subsystem of LF_bin_3_pep (JianfengLiu1/Biohydrogen_GEMs_iMeta), a genome-scale metabolic model of an organism or community that the file does not name: 59 reactions and 30 genes.
The model file names no subsystems; reactions are grouped by the subsystem or pathway that their identifiers have in BiGG, VMH, KEGG or MetaCyc, so a group may be only a fragment of its pathway.

reaction | equation | compartment | EC | gene rule | PMID
Adenylate kinase | AMP + ATP ⇌ 2 ADP | cytosol | 2.7.4.3 | LF_bin_3_GM000248 | -
Adentylate kinase (GTP) | AMP + GTP ⇌ ADP + GDP | cytosol | 2.7.4.10, 2.7.4.4 | LF_bin_3_GM000248 | -
ADPribose diphosphatase | ADPribose + H2O → AMP + 2 H+ + Alpha-D-Ribose 5-phosphate | cytosol | 3.6.1.13 | LF_bin_3_GM001207 | -
ATP amine hydrolysis (spontaneous) | ATP + H2O + H+ → ITP + Ammonium | cytosol | 3.5.4.17, 3.5.4.18 | none (spontaneous) | -
Adentylate kinase (ITP) | AMP + ITP ⇌ ADP + IDP | cytosol | - | LF_bin_3_GM000248 | -
Nucleoside triphosphate pyrophosphorylase (itp) | H2O + ITP → H+ + IMP + Diphosphate | cytosol | 3.6.1.-, 3.6.1.8, 3.6.1.9 | LF_bin_3_GM000371 | -
Cytosine deaminase | Cytosine + H2O + H+ → Ammonium + Uracil | cytosol | 3.5.4.1 | LF_bin_3_GM001084 | -
Deoxyuridine phosphorylase | Deoxyuridine + Phosphate ⇌ 2-Deoxy-D-ribose 1-phosphate + Uracil | cytosol | 2.4.2.1, 2.4.2.2, 2.4.2.3, 2.4.2.4 | LF_bin_3_GM000911 | -
Thymidine phosphorylase | Phosphate + Thymidine ⇌ 2-Deoxy-D-ribose 1-phosphate + Thymine | cytosol | 2.4.2.2, 2.4.2.4 | LF_bin_3_GM000911 | -
Pyrimidine-nucleoside phosphorylase (uracil) | Phosphate + Uridine ⇌ Alpha-D-Ribose 1-phosphate + Uracil | cytosol | 2.4.2.2, 2.4.2.3 | LF_bin_3_GM000911 | -
Purine-nucleoside phosphorylase (Adenosine) | Adenosine + Phosphate ⇌ Adenine + Alpha-D-Ribose 1-phosphate | cytosol | 2.4.2.1 | - | -
Uracil phosphoribosyltransferase | 5-Phospho-alpha-D-ribose 1-diphosphate + Uracil → Diphosphate + UMP | cytosol | 2.4.2.9 | LF_bin_3_GM000940 or LF_bin_3_GM001441 | -
5'-nucleotidase (UMP) | H2O + UMP → Phosphate + Uridine | cytosol | 3.1.3.5 | LF_bin_3_GM000674 or LF_bin_3_GM001661 | -
UMP kinase | ATP + UMP ⇌ ADP + UDP | cytosol | 2.7.4.14, 2.7.4.22, 2.7.4.4 | LF_bin_3_GM001198 or LF_bin_3_GM001216 | -
Cytidylate kinase (CMP) | ATP + CMP ⇌ ADP + CDP | cytosol | 2.7.4.14, 2.7.4.25 | LF_bin_3_GM001198 | -
Pyruvate kinase(4) | CDP + H+ + Phosphoenolpyruvate → CTP + Pyruvate | cytosol | 2.7.1.40 | LF_bin_3_GM001222 | -
Nucleoside-triphosphatase (CTP) | CTP + H2O → CDP + H+ + Phosphate | cytosol | 3.6.1.15, 3.6.1.5 | LF_bin_3_GM000169 | -
Ribonucleoside-diphosphate reductase (CDP) | CDP + Reduced thioredoxin → DCDP + H2O + Oxidized thioredoxin | cytosol | 1.17.4.1 | LF_bin_3_GM000040 or LF_bin_3_GM000813 | -
Cytidylate kinase (dCMP) | ATP + DCMP ⇌ ADP + DCDP | cytosol | 2.7.4.13, 2.7.4.14, 2.7.4.25 | LF_bin_3_GM001198 | -
Nucleoside triphosphate pyrophosphorylase (ctp) | CTP + H2O → CMP + H+ + Diphosphate | cytosol | 3.6.1.65, 3.6.1.8, 3.6.1.9 | LF_bin_3_GM000371 | -
Ribonucleoside triphosphate reductase  CTP | CTP + Reduced thioredoxin → DCTP + H2O + Oxidized thioredoxin | cytosol | 1.17.4.2 | LF_bin_3_GM001426 | -
DCTP deaminase | DCTP + H2O + H+ → DUTP + Ammonium | cytosol | 3.5.4.13 | LF_bin_3_GM000941 | -
DUTP diphosphatase | DUTP + H2O → DUMP + H+ + Diphosphate | cytosol | 3.6.1.-, 3.6.1.23, 3.6.1.9 | LF_bin_3_GM001176 | -
5'-nucleotidase (dUMP) | DUMP + H2O → Deoxyuridine + Phosphate | cytosol | 3.1.3.5, 3.1.3.89 | LF_bin_3_GM000674 or LF_bin_3_GM001661 | -
Uridylate kinase (dUMP) | ATP + DUMP ⇌ ADP + DUDP | cytosol | 2.7.4.13, 2.7.4.4, 2.7.4.9 | LF_bin_3_GM001216 | -
Nucleoside triphosphate pyrophosphorylase (dctp) | DCTP + H2O → DCMP + H+ + Diphosphate | cytosol | 3.6.1.12, 3.6.1.65, 3.6.1.9 | LF_bin_3_GM000371 | -
5'-nucleotidase (dCMP) | DCMP + H2O → Deoxycytidine + Phosphate | cytosol | 3.1.3.5, 3.1.3.89 | LF_bin_3_GM000674 or LF_bin_3_GM001661 | -
Deoxycytidine deaminase | Deoxycytidine + H2O + H+ → Deoxyuridine + Ammonium | cytosol | 3.5.4.5 | LF_bin_3_GM000941 or LF_bin_3_GM001728 | -
Guanylate cyclase | GTP → 3',5'-Cyclic GMP + Diphosphate | cytosol | 4.6.1.1, 4.6.1.2 | LF_bin_3_GM000772 or LF_bin_3_GM001351 | -
3',5'-cyclic-nucleotide phosphodiesterase | 3',5'-Cyclic GMP + H2O → GMP + H+ | cytosol | 3.1.4.17, 3.1.4.35 | LF_bin_3_GM000772 | -
5'-nucleotidase (GMP) | GMP + H2O → Guanosine + Phosphate | cytosol | 3.1.3.5 | LF_bin_3_GM000674 or LF_bin_3_GM001661 | -
Guanine phosphoribosyltransferase | Guanine + 5-Phospho-alpha-D-ribose 1-diphosphate → GMP + Diphosphate | cytosol | 2.4.2.22, 2.4.2.7, 2.4.2.8 | LF_bin_3_GM000059 or LF_bin_3_GM000655 | -
Hypoxanthine dehydrogenase | H2O + Hypoxanthine + NAD+ → H+ + NADH + Xanthine | cytosol | 1.17.1.4 | LF_bin_3_GM000888 | -
Xanthine phosphoribosyltransferase | 5-Phospho-alpha-D-ribose 1-diphosphate + Xanthine → Diphosphate + Xanthosine 5'-phosphate | cytosol | 2.4.2.22, 2.4.2.8 | LF_bin_3_GM000655 | -
Hypoxanthine phosphoribosyltransferase (Hypoxanthine) | Hypoxanthine + 5-Phospho-alpha-D-ribose 1-diphosphate → IMP + Diphosphate | cytosol | 2.4.2.8 | LF_bin_3_GM000059 or LF_bin_3_GM000655 | -
Nicotinate-nucleotide adenylyltransferase | ATP + H+ + Nicotinate D-ribonucleotide ⇌ Deamino-NAD+ + Diphosphate | cytosol | 2.7.7.1, 2.7.7.18 | LF_bin_3_GM001623 | -
5'-nucleotidase (CMP) | CMP + H2O → Cytidine + Phosphate | cytosol | 3.1.3.5, 3.1.3.91 | LF_bin_3_GM000674 or LF_bin_3_GM001661 | -
Cytidine deaminase | Cytidine + H2O + H+ → Ammonium + Uridine | cytosol | 3.5.4.5 | LF_bin_3_GM001728 | -
5'-nucleotidase (AMP) | AMP + H2O → Adenosine + Phosphate | cytosol | 3.1.3.5 | LF_bin_3_GM000674 or LF_bin_3_GM001661 | -
Adenosine kinase | Adenosine + ATP → ADP + AMP + H+ | cytosol | 2.7.1.20, 2.7.1.74 | LF_bin_3_GM000248 | -
Nucleoside-triphosphatase (GTP) | GTP + H2O → GDP + H+ + Phosphate | cytosol | 3.6.1.15, 3.6.1.5, 3.6.5.1, 3.6.5.2, 3.6.5.3, 3.6.5.4, 3.6.5.5, 3.6.5.6 | LF_bin_3_GM000215 or LF_bin_3_GM001016 or LF_bin_3_GM001634 | -
Nucleoside triphosphate pyrophosphorylase (gtp) | GTP + H2O → GMP + H+ + Diphosphate | cytosol | 3.6.1.-, 3.6.1.8, 3.6.1.9 | LF_bin_3_GM000371 | -
Nucleoside triphosphate pyrophosphorylase (atp) | ATP + H2O → AMP + H+ + Diphosphate | cytosol | 3.6.1.8, 3.6.1.9 | LF_bin_3_GM000371 | -
Nucleoside triphosphate pyrophosphorylase (dttp) | DTTP + H2O → DTMP + H+ + Diphosphate | cytosol | 3.6.1.19, 3.6.1.9 | LF_bin_3_GM000371 or LF_bin_3_GM001070 | -
DTMP kinase | ATP + DTMP ⇌ ADP + DTDP | cytosol | 2.7.4.12, 2.7.4.13, 2.7.4.9 | LF_bin_3_GM000622 | -
5'-nucleotidase (dTMP) | DTMP + H2O → Phosphate + Thymidine | cytosol | 3.1.3.35, 3.1.3.5, 3.1.3.89 | LF_bin_3_GM000674 or LF_bin_3_GM001661 | -
Pyruvate kinase(2) | H+ + Phosphoenolpyruvate + UDP → Pyruvate + UTP | cytosol | 2.7.1.40 | LF_bin_3_GM001222 | -
Nucleoside triphosphate pyrophosphorylase (utp) | H2O + UTP → H+ + Diphosphate + UMP | cytosol | 3.6.1.8, 3.6.1.9 | LF_bin_3_GM000371 or LF_bin_3_GM001070 | -
Ribonucleoside triphosphate reductase  UTP | Reduced thioredoxin + UTP → DUTP + H2O + Oxidized thioredoxin | cytosol | 1.17.4.2 | LF_bin_3_GM001426 | -
Pyruvate kinase(3) | GDP + H+ + Phosphoenolpyruvate → GTP + Pyruvate | cytosol | 2.7.1.40 | LF_bin_3_GM001222 | -
Ribonucleoside-diphosphate reductase (ADP) | ADP + Reduced thioredoxin → DADP + H2O + Oxidized thioredoxin | cytosol | 1.17.4.1 | LF_bin_3_GM000040 or LF_bin_3_GM000813 | -
Deoxyadenylate kinase | ATP + DAMP ⇌ ADP + DADP | cytosol | 2.7.4.11, 2.7.4.13, 2.7.4.3 | LF_bin_3_GM000248 | -
Ribonucleoside-diphosphate reductase (GDP) | GDP + Reduced thioredoxin → DGDP + H2O + Oxidized thioredoxin | cytosol | 1.17.4.1 | LF_bin_3_GM000040 or LF_bin_3_GM000813 | -
Ribonucleoside-diphosphate reductase (UDP) | Reduced thioredoxin + UDP → DUDP + H2O + Oxidized thioredoxin | cytosol | 1.17.4.1 | LF_bin_3_GM000040 or LF_bin_3_GM000813 | -
Ribonucleoside triphosphate reductase  ATP | ATP + Reduced thioredoxin → DATP + H2O + Oxidized thioredoxin | cytosol | 1.17.4.2 | LF_bin_3_GM001426 | -
Nucleoside triphosphate pyrophosphorylase (datp) | DATP + H2O → DAMP + H+ + Diphosphate | cytosol | 3.6.1.19, 3.6.1.9 | LF_bin_3_GM000371 | -
Ribonucleoside triphosphate reductase  GTP | GTP + Reduced thioredoxin → DGTP + H2O + Oxidized thioredoxin | cytosol | 1.17.4.2 | LF_bin_3_GM001426 | -
Nucleoside triphosphate pyrophosphorylase (dgtp) | DGTP + H2O → DGMP + H+ + Diphosphate | cytosol | 3.6.1.-, 3.6.1.19, 3.6.1.9 | LF_bin_3_GM000371 | -
5'-nucleotidase (dGMP) | DGMP + H2O → Deoxyguanosine + Phosphate | cytosol | 3.1.3.5, 3.1.3.89 | LF_bin_3_GM000674 or LF_bin_3_GM001661 | -

Genes: LF_bin_3_GM000248, LF_bin_3_GM001207, LF_bin_3_GM001084, LF_bin_3_GM001728, LF_bin_3_GM001198, LF_bin_3_GM000941, LF_bin_3_GM000622, LF_bin_3_GM000911, LF_bin_3_GM001176, LF_bin_3_GM000772, LF_bin_3_GM001351, LF_bin_3_GM000059, LF_bin_3_GM000655, LF_bin_3_GM000888, LF_bin_3_GM001623, LF_bin_3_GM000674, LF_bin_3_GM001661, LF_bin_3_GM000215, LF_bin_3_GM001016, LF_bin_3_GM001634, LF_bin_3_GM000169, LF_bin_3_GM000371, LF_bin_3_GM001070, LF_bin_3_GM001222, LF_bin_3_GM000040, LF_bin_3_GM000813, LF_bin_3_GM001426, LF_bin_3_GM001216, LF_bin_3_GM000940, LF_bin_3_GM001441

Subsystem: Nucleotide Salvage Pathway